A KEGG organism pathway
Organism: Serratia sp. JSRIV001 (Prokaryotes > Bacteria > Enterobacteria > Serratia)
The steps and any description are KEGG's general ones. This genome's genes are matched to them by orthology.
Only part of this genome's gene assignments is listed here.

Genes
rpoA (KGP17_25060): DNA-directed RNA polymerase subunit alpha [K03040; EC 2.7.7.6]
rpoB (KGP17_01465): DNA-directed RNA polymerase subunit beta [K03043; EC 2.7.7.6]
rpoC (KGP17_01470): DNA-directed RNA polymerase subunit beta' [K03046; EC 2.7.7.6]
rpoZ (KGP17_26760): DNA-directed RNA polymerase subunit omega [K03060; EC 2.7.7.6]

This pathway is RNA polymerase - Serratia sp. JSRIV001.
KEGG pathway serv03020
Class: Genetic Information Processing > Transcription
